One subsystem of Gut microbiome atlas model msp_1458, a genome-scale metabolic model of [Christensenellaceae] bacterium Phil10 (metagenomic species pangenome msp_1458): 3 reactions.
The model file names no subsystems; reactions are grouped by the subsystem or pathway that their identifiers have in BiGG, VMH, KEGG or MetaCyc, so a group may be only a fragment of its pathway.

- H2O + Inositol 1-phosphate → Phosphate + H+ + L-Inositol in the cytosol. myo-Inositol 1-phosphate phosphahydrolase (EC 3.1.3.25), no gene assigned.
- H2O + Inositol 4-phosphate → Phosphate + H+ + L-Inositol in the cytosol. myo-Inositol 4-phosphate phosphahydrolase (EC 3.1.3.25), no gene assigned.
- 2-Inosose → H2O + DKDI in the cytosol. 2,4,6/3,5-Pentahydroxycyclohexanone hydro-lyase (EC 4.2.1.44), no gene assigned.

Subsystem: Inositol phosphate metabolism